A KEGG organism pathway
Organism: Ralstonia syzygii subsp. celebesensis (Prokaryotes > Bacteria > Betaproteobacteria > Ralstonia)
Derived from the reference map by orthology, which does not show that the pathway is active here.
Only part of this genome's gene assignments is listed here. (part 4 of 8)

Reaction sequence 59 (genes listed for only part of it):
(4) L-Homoserine <=> O-Succinyl-L-homoserine. Succinyl-CoA + L-Homoserine <=> CoA + O-Succinyl-L-homoserine (R01777, EC 2.3.1.46). Catalysed by homoserine O-acetyltransferase/O-succinyltransferase: JK151_02000.
(5) O-Succinyl-L-homoserine <=> L-Cystathionine. Reaction R03260.
(6) From the product of step 3: L-Homoserine <=> O-Phospho-L-homoserine. ATP + L-Homoserine <=> ADP + O-Phospho-L-homoserine (R01771, EC 2.7.1.39). Catalysed by homoserine kinase type II: JK151_08385.
(7) O-Phospho-L-homoserine <=> L-Cystathionine. Reaction R13363.
(8) L-Cystathionine <=> L-Homocysteine. L-Cystathionine + H2O <=> L-Homocysteine + Ammonia + Pyruvate (R01286, EC 4.4.1.13). Catalysed by cysteine-S-conjugate beta-lyase: JK151_06210.
(9) L-Homocysteine <=> L-Methionine. 5-Methyltetrahydrofolate + L-Homocysteine <=> Tetrahydrofolate + L-Methionine (R00946, EC 2.1.1.13). Catalysed by 5-methyltetrahydrofolate--homocysteine methyltransferase: JK151_03895, metH (JK151_03900). Alternatively: 5-Methyltetrahydropteroyltri-L-glutamate + L-Homocysteine <=> Tetrahydropteroyltri-L-glutamate + L-Methionine (R04405, EC 2.1.1.14). Catalysed by 5-methyltetrahydropteroyltriglutamate--homocysteine methyltransferase: metE (JK151_04670).

Reaction sequence 60 (genes listed for only part of it):
(1) L-Glutamate <=> L-Glutamyl-tRNA(Glu). tRNA(Glu) + L-Glutamate + ATP <=> L-Glutamyl-tRNA(Glu) + Diphosphate + AMP (R05578, EC 6.1.1.17). Catalysed by glutamyl-tRNA synthetase: JK151_09830.
(2) L-Glutamyl-tRNA(Glu) <=> (S)-4-Amino-5-oxopentanoate. L-Glutamyl-tRNA(Glu) + NADPH + H+ <=> (S)-4-Amino-5-oxopentanoate + tRNA(Glu) + NADP+ (R04109, EC 1.2.1.70). Catalysed by glutamyl-tRNA reductase: JK151_15510.
(3) (S)-4-Amino-5-oxopentanoate <=> 5-Aminolevulinate. 5-Aminolevulinate <=> (S)-4-Amino-5-oxopentanoate (R02272, EC 5.4.3.8). Catalysed by glutamate-1-semialdehyde 2,1-aminomutase: hemL (JK151_01085), JK151_20315.
(4) 5-Aminolevulinate <=> Porphobilinogen. 2 5-Aminolevulinate <=> Porphobilinogen + 2 H2O (R00036, EC 4.2.1.24). Catalysed by porphobilinogen synthase: hemB (JK151_15995).
(5) Porphobilinogen <=> Hydroxymethylbilane. 4 Porphobilinogen + H2O <=> Hydroxymethylbilane + 4 Ammonia (R00084, EC 2.5.1.61). Catalysed by hydroxymethylbilane synthase: hemC (JK151_17150).
(6) Hydroxymethylbilane <=> Uroporphyrinogen III. Hydroxymethylbilane <=> Uroporphyrinogen III + H2O (R03165, EC 4.2.1.75). Catalysed by uroporphyrinogen III methyltransferase / synthase: hemDX (JK151_17145).
(7) Uroporphyrinogen III <=> Coproporphyrinogen III. Uroporphyrinogen III <=> Coproporphyrinogen III + 4 CO2 (R03197, EC 4.1.1.37). Catalysed by uroporphyrinogen decarboxylase: JK151_01810.
(8) Coproporphyrinogen III <=> Protoporphyrinogen IX. Coproporphyrinogen III + Oxygen <=> Protoporphyrinogen IX + 2 CO2 + 2 H2O (R03220, EC 1.3.3.3). Catalysed by coproporphyrinogen III oxidase: hemF (JK151_08600). Alternatively: Coproporphyrinogen III + 2 S-Adenosyl-L-methionine <=> Protoporphyrinogen IX + 2 CO2 + 2 L-Methionine + 2 5'-Deoxyadenosine (R06895, EC 1.3.98.3). Catalysed by oxygen-independent coproporphyrinogen III oxidase: hemN (JK151_01515).
(9) Protoporphyrinogen IX <=> Protoporphyrin. Reaction R03222 or R09489 or R12605.
(10) Protoporphyrin <=> Heme. Reaction R00310.

Reaction sequence 61 (genes listed for only part of it):
(1) Malonyl-[acyl-carrier protein] <=> Malonyl-[acp] methyl ester. S-Adenosyl-L-methionine + Malonyl-[acyl-carrier protein] <=> S-Adenosyl-L-homocysteine + Malonyl-[acp] methyl ester (R09543, EC 2.1.1.197). Catalysed by malonyl-CoA O-methyltransferase: JK151_03570.
(2) Malonyl-[acp] methyl ester <=> 3-Ketoglutaryl-[acp] methyl ester. Malonyl-[acp] methyl ester + Malonyl-[acyl-carrier protein] <=> 3-Ketoglutaryl-[acp] methyl ester + CO2 + Acyl-carrier protein (R10115, EC 2.3.1.179, 2.3.1.41). Catalysed by 3-oxoacyl-[acyl-carrier-protein] synthase I: JK151_00950, JK151_09190; 3-oxoacyl-[acyl-carrier-protein] synthase II: fabF.
(3) 3-Ketoglutaryl-[acp] methyl ester <=> 3-Hydroxyglutaryl-[acp] methyl ester. 3-Ketoglutaryl-[acp] methyl ester + NADPH + H+ <=> 3-Hydroxyglutaryl-[acp] methyl ester + NADP+ (R10116, EC 1.1.1.100). Catalysed by 3-oxoacyl-[acyl-carrier protein] reductase: fabG, JK151_05745, JK151_08630, JK151_17120, JK151_23175.
(4) 3-Hydroxyglutaryl-[acp] methyl ester <=> Enoylglutaryl-[acp] methyl ester. 3-Hydroxyglutaryl-[acp] methyl ester <=> Enoylglutaryl-[acp] methyl ester + H2O (R10117, EC 4.2.1.59). Catalysed by 3-hydroxyacyl-[acyl-carrier-protein] dehydratase: fabZ.
(5) Enoylglutaryl-[acp] methyl ester <=> Glutaryl-[acp] methyl ester. Enoylglutaryl-[acp] methyl ester + NADPH + H+ <=> Glutaryl-[acp] methyl ester + NADP+ (R10118, EC 1.3.1.10). Catalysed by enoyl-[acyl-carrier protein] reductase I: fabI.
(6) Glutaryl-[acp] methyl ester <=> 3-Ketopimeloyl-[acp] methyl ester. Glutaryl-[acp] methyl ester + Malonyl-[acyl-carrier protein] <=> 3-Ketopimeloyl-[acp] methyl ester + CO2 + Acyl-carrier protein (R10119, EC 2.3.1.179, 2.3.1.41). Catalysed by 3-oxoacyl-[acyl-carrier-protein] synthase I: JK151_00950, JK151_09190; 3-oxoacyl-[acyl-carrier-protein] synthase II: fabF.
(7) 3-Ketopimeloyl-[acp] methyl ester <=> 3-Hydroxypimeloyl-[acp] methyl ester. 3-Ketopimeloyl-[acp] methyl ester + NADPH + H+ <=> 3-Hydroxypimeloyl-[acp] methyl ester + NADP+ (R10120, EC 1.1.1.100). Catalysed by 3-oxoacyl-[acyl-carrier protein] reductase: fabG, JK151_05745, JK151_08630, JK151_17120, JK151_23175.
(8) 3-Hydroxypimeloyl-[acp] methyl ester <=> Enoylpimeloyl-[acp] methyl ester. 3-Hydroxypimeloyl-[acp] methyl ester <=> Enoylpimeloyl-[acp] methyl ester + H2O (R10121, EC 4.2.1.59). Catalysed by 3-hydroxyacyl-[acyl-carrier-protein] dehydratase: fabZ.
(9) Enoylpimeloyl-[acp] methyl ester <=> Pimeloyl-[acyl-carrier protein] methyl ester. Enoylpimeloyl-[acp] methyl ester + NADPH + H+ <=> Pimeloyl-[acyl-carrier protein] methyl ester + NADP+ (R10122, EC 1.3.1.10). Catalysed by enoyl-[acyl-carrier protein] reductase I: fabI.
(10) Pimeloyl-[acyl-carrier protein] methyl ester <=> Pimeloyl-[acyl-carrier protein]. Reaction R09725.

Reaction sequence 62 (genes listed for only part of it):
(1) GTP <=> 2,5-Diamino-6-(5-phospho-D-ribosylamino)pyrimidin-4(3H)-one. GTP + 4 H2O <=> Formate + 2,5-Diamino-6-(5-phospho-D-ribosylamino)pyrimidin-4(3H)-one + 2 Orthophosphate (R00425, EC 3.5.4.25). Catalysed by 3,4-dihydroxy 2-butanone 4-phosphate synthase / GTP cyclohydrolase II: JK151_16435.
(2) 2,5-Diamino-6-(5-phospho-D-ribosylamino)pyrimidin-4(3H)-one <=> 5-Amino-6-(5'-phosphoribosylamino)uracil. 2,5-Diamino-6-(5-phospho-D-ribosylamino)pyrimidin-4(3H)-one + H2O <=> 5-Amino-6-(5'-phosphoribosylamino)uracil + Ammonia (R03459, EC 3.5.4.26). Catalysed by diaminohydroxyphosphoribosylaminopyrimidine deaminase / 5-amino-6-(5-phosphoribosylamino)uracil reductase: ribD (JK151_16425).
(3) 5-Amino-6-(5'-phosphoribosylamino)uracil <=> 5-Amino-6-(5'-phospho-D-ribitylamino)uracil. 5-Amino-6-(5'-phospho-D-ribitylamino)uracil + NADP+ <=> 5-Amino-6-(5'-phosphoribosylamino)uracil + NADPH + H+ (R03458, EC 1.1.1.193). Catalysed by diaminohydroxyphosphoribosylaminopyrimidine deaminase / 5-amino-6-(5-phosphoribosylamino)uracil reductase: ribD.
(4) 5-Amino-6-(5'-phospho-D-ribitylamino)uracil <=> 5-Amino-6-(1-D-ribitylamino)uracil. Reaction R07280.
(5) New starting compound: D-Ribulose 5-phosphate <=> L-3,4-Dihydroxybutan-2-one 4-phosphate. D-Ribulose 5-phosphate <=> L-3,4-Dihydroxybutan-2-one 4-phosphate + Formate (R07281, EC 4.1.99.12). Catalysed by 3,4-dihydroxy 2-butanone 4-phosphate synthase / GTP cyclohydrolase II: JK151_16435.
(6) 5-Amino-6-(1-D-ribitylamino)uracil + L-3,4-Dihydroxybutan-2-one 4-phosphate <=> 6,7-Dimethyl-8-(D-ribityl)lumazine. 5-Amino-6-(1-D-ribitylamino)uracil + L-3,4-Dihydroxybutan-2-one 4-phosphate <=> 6,7-Dimethyl-8-(D-ribityl)lumazine + 2 H2O + Orthophosphate (R04457, EC 2.5.1.78). Catalysed by 6,7-dimethyl-8-ribityllumazine synthase: JK151_16440.
(7) 6,7-Dimethyl-8-(D-ribityl)lumazine <=> Riboflavin. 2 6,7-Dimethyl-8-(D-ribityl)lumazine <=> Riboflavin + 5-Amino-6-(1-D-ribitylamino)uracil (R00066, EC 2.5.1.9). Catalysed by riboflavin synthase: JK151_16430.
(8) Riboflavin <=> FMN. ATP + Riboflavin <=> ADP + FMN (R00549, EC 2.7.1.26). Catalysed by riboflavin kinase / FMN adenylyltransferase: JK151_17660.
(9) FMN <=> FAD. ATP + FMN <=> Diphosphate + FAD (R00161, EC 2.7.7.2). Catalysed by riboflavin kinase / FMN adenylyltransferase: JK151_17660.

Reaction sequence 63 (genes listed for only part of it):
(1) UDP-N-acetyl-alpha-D-glucosamine <=> UDP-3-O-(3-hydroxytetradecanoyl)-N-acetylglucosamine. (3R)-3-Hydroxytetradecanoyl-[acyl-carrier protein] + UDP-N-acetyl-alpha-D-glucosamine <=> Acyl-carrier protein + UDP-3-O-(3-hydroxytetradecanoyl)-N-acetylglucosamine (R04567, EC 2.3.1.129). Catalysed by UDP-N-acetylglucosamine acyltransferase: lpxA (JK151_11410).
(2) UDP-3-O-(3-hydroxytetradecanoyl)-N-acetylglucosamine <=> UDP-3-O-(3-hydroxytetradecanoyl)-D-glucosamine. UDP-3-O-(3-hydroxytetradecanoyl)-N-acetylglucosamine + H2O <=> UDP-3-O-(3-hydroxytetradecanoyl)-D-glucosamine + Acetate (R04587, EC 3.5.1.108). Catalysed by UDP-3-O-[3-hydroxymyristoyl] N-acetylglucosamine deacetylase: JK151_15160.
(3) UDP-3-O-(3-hydroxytetradecanoyl)-D-glucosamine <=> UDP-2,3-bis(3-hydroxytetradecanoyl)glucosamine. UDP-3-O-(3-hydroxytetradecanoyl)-D-glucosamine + (3R)-3-Hydroxytetradecanoyl-[acyl-carrier protein] <=> UDP-2,3-bis(3-hydroxytetradecanoyl)glucosamine + Acyl-carrier protein (R04550, EC 2.3.1.191). Catalysed by UDP-3-O-[3-hydroxymyristoyl] glucosamine N-acyltransferase: lpxD (JK151_11400).
(4) UDP-2,3-bis(3-hydroxytetradecanoyl)glucosamine <=> Lipid X. UDP-2,3-bis(3-hydroxytetradecanoyl)glucosamine + H2O <=> UMP + Lipid X (R04549, EC 3.6.1.54). Catalysed by UDP-2,3-diacylglucosamine hydrolase: JK151_09745.
(5) UDP-2,3-bis(3-hydroxytetradecanoyl)glucosamine + Lipid X <=> Lipid A disaccharide. UDP-2,3-bis(3-hydroxytetradecanoyl)glucosamine + Lipid X <=> UDP + Lipid A disaccharide (R04606, EC 2.4.1.182). Catalysed by lipid-A-disaccharide synthase: lpxB (JK151_11415).
(6) Lipid A disaccharide <=> 2,3,2'3'-Tetrakis(3-hydroxytetradecanoyl)-D-glucosaminyl-1,6-beta-D-glucosamine 1,4'-bisphosphate. Reaction R04657.
(7) 2,3,2'3'-Tetrakis(3-hydroxytetradecanoyl)-D-glucosaminyl-1,6-beta-D-glucosamine 1,4'-bisphosphate <=> 3-Deoxy-D-manno-octulosonyl-lipid IV(A). 2,3,2'3'-Tetrakis(3-hydroxytetradecanoyl)-D-glucosaminyl-1,6-beta-D-glucosamine 1,4'-bisphosphate + CMP-3-deoxy-D-manno-octulosonate <=> 3-Deoxy-D-manno-octulosonyl-lipid IV(A) + CMP (R04658, EC 2.4.99.12). Catalysed by 3-deoxy-D-manno-octulosonic-acid transferase: waaA (JK151_01220).
(8) 3-Deoxy-D-manno-octulosonyl-lipid IV(A) <=> KDO2-lipid IVA. 3-Deoxy-D-manno-octulosonyl-lipid IV(A) + CMP-3-deoxy-D-manno-octulosonate <=> KDO2-lipid IVA + CMP (R05074, EC 2.4.99.13). Catalysed by 3-deoxy-D-manno-octulosonic-acid transferase: waaA.
(9) KDO2-lipid IVA <=> Lauroyl-KDO2-lipid IV(A). Dodecanoyl-[acyl-carrier protein] + KDO2-lipid IVA <=> Lauroyl-KDO2-lipid IV(A) + Acyl-carrier protein (R05146, EC 2.3.1.241). Catalysed by Kdo2-lipid IVA lauroyltransferase/acyltransferase: JK151_01310, JK151_01315, JK151_03070.
(10) Lauroyl-KDO2-lipid IV(A) <=> KDO2-lipid A. Reaction R05075.

Reaction sequence 64 (genes listed for only part of it):
(1) D-Glyceraldehyde 3-phosphate + Pyruvate <=> 1-Deoxy-D-xylulose 5-phosphate. Pyruvate + D-Glyceraldehyde 3-phosphate <=> 1-Deoxy-D-xylulose 5-phosphate + CO2 (R05636, EC 2.2.1.7). Catalysed by 1-deoxy-D-xylulose-5-phosphate synthase: dxs (JK151_08450).
(2) 1-Deoxy-D-xylulose 5-phosphate <=> 2-C-Methyl-D-erythritol 4-phosphate. 2-C-Methyl-D-erythritol 4-phosphate + NADP+ <=> 1-Deoxy-D-xylulose 5-phosphate + NADPH + H+ (R05688, EC 1.1.1.267). Catalysed by 1-deoxy-D-xylulose-5-phosphate reductoisomerase: JK151_11380.
(3) 2-C-Methyl-D-erythritol 4-phosphate <=> 4-(Cytidine 5'-diphospho)-2-C-methyl-D-erythritol. 2-C-Methyl-D-erythritol 4-phosphate + CTP <=> 4-(Cytidine 5'-diphospho)-2-C-methyl-D-erythritol + Diphosphate (R05633, EC 2.7.7.60). Catalysed by 2-C-methyl-D-erythritol 4-phosphate cytidylyltransferase: JK151_06230.
(4) 4-(Cytidine 5'-diphospho)-2-C-methyl-D-erythritol <=> 2-Phospho-4-(cytidine 5'-diphospho)-2-C-methyl-D-erythritol. 4-(Cytidine 5'-diphospho)-2-C-methyl-D-erythritol + ATP <=> 2-Phospho-4-(cytidine 5'-diphospho)-2-C-methyl-D-erythritol + ADP (R05634, EC 2.7.1.148). Catalysed by 4-diphosphocytidyl-2-C-methyl-D-erythritol kinase: ispE (JK151_03390).
(5) 2-Phospho-4-(cytidine 5'-diphospho)-2-C-methyl-D-erythritol <=> 2-C-Methyl-D-erythritol 2,4-cyclodiphosphate. 2-Phospho-4-(cytidine 5'-diphospho)-2-C-methyl-D-erythritol <=> 2-C-Methyl-D-erythritol 2,4-cyclodiphosphate + CMP (R05637, EC 4.6.1.12). Catalysed by 2-C-methyl-D-erythritol 2,4-cyclodiphosphate synthase: JK151_06235.
(6) 2-C-Methyl-D-erythritol 2,4-cyclodiphosphate <=> 1-Hydroxy-2-methyl-2-butenyl 4-diphosphate. 2-C-Methyl-D-erythritol 2,4-cyclodiphosphate + 2 Reduced ferredoxin <=> 1-Hydroxy-2-methyl-2-butenyl 4-diphosphate + H2O + 2 Oxidized ferredoxin (R08689, EC 1.17.7.1). Catalysed by (E)-4-hydroxy-3-methylbut-2-enyl-diphosphate synthase: ispG (JK151_10045). Alternatively: 1-Hydroxy-2-methyl-2-butenyl 4-diphosphate + H2O + Oxidized flavodoxin <=> 2-C-Methyl-D-erythritol 2,4-cyclodiphosphate + Reduced flavodoxin (R10859, EC 1.17.7.3). Catalysed by (E)-4-hydroxy-3-methylbut-2-enyl-diphosphate synthase: ispG.
(7) 1-Hydroxy-2-methyl-2-butenyl 4-diphosphate <=> Isopentenyl diphosphate. 1-Hydroxy-2-methyl-2-butenyl 4-diphosphate + 2 Reduced ferredoxin + 2 H+ <=> Isopentenyl diphosphate + 2 Oxidized ferredoxin + H2O (R05884, EC 1.17.7.4). Catalysed by 4-hydroxy-3-methylbut-2-en-1-yl diphosphate reductase: ispH (JK151_17585).
(8) Isopentenyl diphosphate <=> Dimethylallyl diphosphate. Reaction R01123.

Reaction sequence 65 (genes listed for only part of it):
(1) Chorismate <=> 4-Hydroxybenzoate. 4-Hydroxybenzoate + Pyruvate <=> Chorismate (R01302, EC 4.1.3.40). Catalysed by chorismate lyase: JK151_14875.
(2) 4-Hydroxybenzoate + all-trans-Polyprenyl diphosphate <=> 4-Hydroxy-3-polyprenylbenzoate. all-trans-Polyprenyl diphosphate + 4-Hydroxybenzoate <=> 4-Hydroxy-3-polyprenylbenzoate + Diphosphate (R05000, EC 2.5.1.39). Catalysed by 4-hydroxybenzoate polyprenyltransferase: ubiA (JK151_07170).
(3) 4-Hydroxy-3-polyprenylbenzoate <=> 2-Polyprenylphenol. 2-Polyprenylphenol + CO2 <=> 4-Hydroxy-3-polyprenylbenzoate (R04985, EC 4.1.1.98). Catalysed by 4-hydroxy-3-polyprenylbenzoate decarboxylase: ubiD (JK151_16460); flavin prenyltransferase: JK151_15535.
(4) 2-Polyprenylphenol <=> 2-Polyprenyl-6-hydroxyphenol. Reaction R08768.
(5) 2-Polyprenyl-6-hydroxyphenol <=> 2-Polyprenyl-6-methoxyphenol. 2-Polyprenyl-6-hydroxyphenol + S-Adenosyl-L-methionine <=> 2-Polyprenyl-6-methoxyphenol + S-Adenosyl-L-homocysteine (R08769, EC 2.1.1.222). Catalysed by 2-polyprenyl-6-hydroxyphenyl methylase / 3-demethylubiquinone-9 3-methyltransferase: ubiG (JK151_20265).
(6) 2-Polyprenyl-6-methoxyphenol <=> 2-Methoxy-6-all-trans-polyprenyl-1,4-benzoquinol. Reaction R12658.
(7) 2-Methoxy-6-all-trans-polyprenyl-1,4-benzoquinol <=> 5-Methoxy-2-methyl-3-(all-trans-polyprenyl)benzene-1,4-diol. S-Adenosyl-L-methionine + 2-Methoxy-6-all-trans-polyprenyl-1,4-benzoquinol <=> S-Adenosyl-L-homocysteine + 5-Methoxy-2-methyl-3-(all-trans-polyprenyl)benzene-1,4-diol (R09737, EC 2.1.1.201). Catalysed by demethylmenaquinone methyltransferase / 2-methoxy-6-polyprenyl-1,4-benzoquinol methylase: ubiE (JK151_00570).
(8) 5-Methoxy-2-methyl-3-(all-trans-polyprenyl)benzene-1,4-diol <=> 3-Demethylubiquinol. 5-Methoxy-2-methyl-3-(all-trans-polyprenyl)benzene-1,4-diol + Reduced acceptor + Oxygen <=> 3-Demethylubiquinol + Acceptor + H2O (R12067, EC 1.14.99.60). Catalysed by 3-demethoxyubiquinol 3-hydroxylase: coq7 (JK151_15245).
(9) 3-Demethylubiquinol <=> Ubiquinol. S-Adenosyl-L-methionine + 3-Demethylubiquinol <=> S-Adenosyl-L-homocysteine + Ubiquinol (R12657, EC 2.1.1.64). Catalysed by 2-polyprenyl-6-hydroxyphenyl methylase / 3-demethylubiquinone-9 3-methyltransferase: ubiG.

Reaction sequence 66 (genes listed for only part of it):
(1) Phosphoenolpyruvate + D-Erythrose 4-phosphate <=> 2-Dehydro-3-deoxy-D-arabino-heptonate 7-phosphate. Phosphoenolpyruvate + D-Erythrose 4-phosphate + H2O <=> 2-Dehydro-3-deoxy-D-arabino-heptonate 7-phosphate + Orthophosphate (R01826, EC 2.5.1.54). Catalysed by 3-deoxy-7-phosphoheptulonate synthase: aroG (JK151_07315), JK151_22020.
(2) 2-Dehydro-3-deoxy-D-arabino-heptonate 7-phosphate <=> 3-Dehydroquinate. 2-Dehydro-3-deoxy-D-arabino-heptonate 7-phosphate <=> 3-Dehydroquinate + Orthophosphate (R03083, EC 4.2.3.4). Catalysed by 3-dehydroquinate synthase: aroB (JK151_15900).
(3) 3-Dehydroquinate <=> 3-Dehydroshikimate. 3-Dehydroquinate <=> 3-Dehydroshikimate + H2O (R03084, EC 4.2.1.10). Catalysed by 3-dehydroquinate dehydratase II: aroQ (JK151_14900), aroQ (JK151_16925).
(4) 3-Dehydroshikimate <=> Shikimate. Shikimate + NADP+ <=> 3-Dehydroshikimate + NADPH + H+ (R02413, EC 1.1.1.25). Catalysed by shikimate dehydrogenase: aroE (JK151_14860).
(5) Shikimate <=> Shikimate 3-phosphate. ATP + Shikimate <=> ADP + Shikimate 3-phosphate (R02412, EC 2.7.1.71). Catalysed by shikimate kinase: JK151_15905.
(6) Shikimate 3-phosphate <=> 5-O-(1-Carboxyvinyl)-3-phosphoshikimate. Phosphoenolpyruvate + Shikimate 3-phosphate <=> Orthophosphate + 5-O-(1-Carboxyvinyl)-3-phosphoshikimate (R03460, EC 2.5.1.19). Catalysed by 3-phosphoshikimate 1-carboxyvinyltransferase: aroA (JK151_20220).
(7) 5-O-(1-Carboxyvinyl)-3-phosphoshikimate <=> Chorismate. Reaction R01714.

Reaction sequence 67:
(1) Chorismate <=> Anthranilate. Chorismate + Ammonia <=> Anthranilate + Pyruvate + H2O (R00985, EC 4.1.3.27). Catalysed by anthranilate synthase component I: JK151_15405; anthranilate synthase component II: JK151_15410. Alternatively: Chorismate + L-Glutamine <=> Anthranilate + Pyruvate + L-Glutamate (R00986, EC 4.1.3.27). Catalysed by anthranilate synthase component I: JK151_15405; anthranilate synthase component II: JK151_15410.
(2) Anthranilate <=> N-(5-Phospho-D-ribosyl)anthranilate. N-(5-Phospho-D-ribosyl)anthranilate + Diphosphate <=> Anthranilate + 5-Phospho-alpha-D-ribose 1-diphosphate (R01073, EC 2.4.2.18). Catalysed by anthranilate phosphoribosyltransferase: trpD (JK151_15420).
(3) N-(5-Phospho-D-ribosyl)anthranilate <=> 1-(2-Carboxyphenylamino)-1-deoxy-D-ribulose 5-phosphate (R03509, EC 5.3.1.24). Catalysed by phosphoribosylanthranilate isomerase: JK151_21180.
(4) 1-(2-Carboxyphenylamino)-1-deoxy-D-ribulose 5-phosphate <=> Indoleglycerol phosphate. 1-(2-Carboxyphenylamino)-1-deoxy-D-ribulose 5-phosphate <=> Indoleglycerol phosphate + CO2 + H2O (R03508, EC 4.1.1.48). Catalysed by indole-3-glycerol phosphate synthase: trpC (JK151_15425).
(5) Indoleglycerol phosphate <=> L-Tryptophan. L-Serine + Indoleglycerol phosphate <=> L-Tryptophan + D-Glyceraldehyde 3-phosphate + H2O (R02722, EC 4.2.1.20). Catalysed by tryptophan synthase beta chain: trpB (JK151_21175).

Reaction sequence 68:
(1) L-Glutamine <=> Carbamoyl phosphate. 2 ATP + L-Glutamine + HCO3- + H2O <=> 2 ADP + Orthophosphate + L-Glutamate + Carbamoyl phosphate (R00575, EC 6.3.5.5). Catalysed by carbamoyl-phosphate synthase large subunit: carB (JK151_20445); carbamoyl-phosphate synthase small subunit: carA (JK151_20455).
(2) Carbamoyl phosphate <=> N-Carbamoyl-L-aspartate. Carbamoyl phosphate + L-Aspartate <=> Orthophosphate + N-Carbamoyl-L-aspartate (R01397, EC 2.1.3.2). Catalysed by aspartate carbamoyltransferase catalytic subunit: JK151_01140.
(3) N-Carbamoyl-L-aspartate <=> (S)-Dihydroorotate. (S)-Dihydroorotate + H2O <=> N-Carbamoyl-L-aspartate (R01993, EC 3.5.2.3). Catalysed by dihydroorotase: JK151_01145.
(4) (S)-Dihydroorotate <=> Orotate. (S)-Dihydroorotate + Quinone <=> Orotate + Hydroquinone (R01868, EC 1.3.5.2). Catalysed by dihydroorotate dehydrogenase: JK151_06090.
(5) Orotate + 5-Phospho-alpha-D-ribose 1-diphosphate <=> Orotidine 5'-phosphate. Orotidine 5'-phosphate + Diphosphate <=> Orotate + 5-Phospho-alpha-D-ribose 1-diphosphate (R01870, EC 2.4.2.10). Catalysed by orotate phosphoribosyltransferase: pyrE (JK151_01330).
(6) Orotidine 5'-phosphate <=> UMP. Orotidine 5'-phosphate <=> UMP + CO2 (R00965, EC 4.1.1.23). Catalysed by orotidine-5'-phosphate decarboxylase: pyrF (JK151_14840).

Reaction sequence 69 (genes listed for only part of it):
(1) L-Serine <=> O-Phospho-L-serine. Reaction R12344.
(2) O-Phospho-L-serine <=> N-[(2S)-2-Amino-2-carboxyethyl]-L-glutamate. O-Phospho-L-serine + L-Glutamate <=> N-[(2S)-2-Amino-2-carboxyethyl]-L-glutamate + Orthophosphate (R11705, EC 2.5.1.140). Catalysed by N-(2-amino-2-carboxyethyl)-L-glutamate synthase: sbnA (JK151_14185).
(3) N-[(2S)-2-Amino-2-carboxyethyl]-L-glutamate <=> L-2,3-Diaminopropanoate. N-[(2S)-2-Amino-2-carboxyethyl]-L-glutamate + NAD+ + H2O <=> 2-Oxoglutarate + L-2,3-Diaminopropanoate + NADH + H+ (R11655, EC 1.5.1.51). Catalysed by N-[(2S)-2-amino-2-carboxyethyl]-L-glutamate dehydrogenase: sbnB (JK151_14180).
(4) L-2,3-Diaminopropanoate + Citrate <=> 2-[(L-Alanin-3-ylcarbamoyl)methyl]-2-hydroxybutanedioate. ATP + L-2,3-Diaminopropanoate + Citrate <=> AMP + Diphosphate + 2-[(L-Alanin-3-ylcarbamoyl)methyl]-2-hydroxybutanedioate (R12308, EC 6.3.2.54). Catalysed by L-2,3-diaminopropanoate---citrate ligase: JK151_14165.
(5) 2-[(L-Alanin-3-ylcarbamoyl)methyl]-2-hydroxybutanedioate <=> 2-[(2-Aminoethylcarbamoyl)methyl]-2-hydroxybutanedioate. 2-[(L-Alanin-3-ylcarbamoyl)methyl]-2-hydroxybutanedioate <=> 2-[(2-Aminoethylcarbamoyl)methyl]-2-hydroxybutanedioate + CO2 (R12309, EC 4.1.1.117). Catalysed by 2-[(L-alanin-3-ylcarbamoyl)methyl]-2-hydroxybutanedioate decarboxylase: JK151_14150.
(6) 2-[(2-Aminoethylcarbamoyl)methyl]-2-hydroxybutanedioate <=> 2-[(L-Alanin-3-ylcarbamoyl)methyl]-3-(2-aminoethylcarbamoyl)-2-hydroxypropanoate. ATP + 2-[(2-Aminoethylcarbamoyl)methyl]-2-hydroxybutanedioate + L-2,3-Diaminopropanoate <=> AMP + Diphosphate + 2-[(L-Alanin-3-ylcarbamoyl)methyl]-3-(2-aminoethylcarbamoyl)-2-hydroxypropanoate (R12311, EC 6.3.2.55). Catalysed by 2-[(L-alanin-3-ylcarbamoyl)methyl]-3-(2-aminoethylcarbamoyl)-2-hydroxypropanoate/diaminobutyryl-citryl-ethanolamine synthase: JK151_14160.
(7) 2-[(L-Alanin-3-ylcarbamoyl)methyl]-3-(2-aminoethylcarbamoyl)-2-hydroxypropanoate <=> Staphyloferrin B. ATP + 2-[(L-Alanin-3-ylcarbamoyl)methyl]-3-(2-aminoethylcarbamoyl)-2-hydroxypropanoate + 2-Oxoglutarate <=> AMP + Diphosphate + Staphyloferrin B (R12312, EC 6.3.2.56). Catalysed by staphyloferrin B/achromobactin synthase: JK151_14175.

Reaction sequence 70 (genes listed for only part of it):
(1) Phenylacetic acid <=> Phenylacetyl-CoA. ATP + Phenylacetic acid + CoA <=> AMP + Diphosphate + Phenylacetyl-CoA (R02539, EC 6.2.1.30). Catalysed by phenylacetate-CoA ligase: paaF (JK151_15375).
(2) Phenylacetyl-CoA <=> 2-(1,2-Epoxy-1,2-dihydrophenyl)acetyl-CoA. Reaction R09838.
(3) 2-(1,2-Epoxy-1,2-dihydrophenyl)acetyl-CoA <=> 2-Oxepin-2(3H)-ylideneacetyl-CoA (R09837, EC 5.3.3.18). Catalysed by 2-(1,2-epoxy-1,2-dihydrophenyl)acetyl-CoA isomerase: paaB (JK151_15365).
(4) 2-Oxepin-2(3H)-ylideneacetyl-CoA <=> 3-Oxo-5,6-dehydrosuberyl-CoA semialdehyde. Reaction R09836.
(5) 3-Oxo-5,6-dehydrosuberyl-CoA semialdehyde <=> 3-Oxo-5,6-dehydrosuberyl-CoA. Reaction R09820.
(6) 3-Oxo-5,6-dehydrosuberyl-CoA <=> 5-Carboxy-2-pentenoyl-CoA. 3-Oxo-5,6-dehydrosuberyl-CoA + CoA <=> 5-Carboxy-2-pentenoyl-CoA + Acetyl-CoA (R09839, EC 2.3.1.223). Catalysed by 2-(1,2-epoxy-1,2-dihydrophenyl)acetyl-CoA isomerase: paaB.
(7) 5-Carboxy-2-pentenoyl-CoA <=> (3S)-3-Hydroxyadipyl-CoA. 5-Carboxy-2-pentenoyl-CoA + H2O <=> (3S)-3-Hydroxyadipyl-CoA (R06942, EC 4.2.1.17). Catalysed by enoyl-CoA hydratase: JK151_15360.
(8) (3S)-3-Hydroxyadipyl-CoA <=> 3-Oxoadipyl-CoA. (3S)-3-Hydroxyadipyl-CoA + NAD+ <=> 3-Oxoadipyl-CoA + NADH + H+ (R06941, EC 1.1.1.157). Catalysed by 3-hydroxybutyryl-CoA dehydrogenase: JK151_04145, JK151_21330.
(9) 3-Oxoadipyl-CoA <=> Succinyl-CoA. Succinyl-CoA + Acetyl-CoA <=> CoA + 3-Oxoadipyl-CoA (R00829, EC 2.3.1.16). Catalysed by acetyl-CoA acyltransferase: JK151_00485.

Reaction sequence 71 (genes listed for only part of it):
(1) L-Tryptophan <=> L-Formylkynurenine. L-Tryptophan + Oxygen <=> L-Formylkynurenine (R00678, EC 1.13.11.11). Catalysed by tryptophan 2,3-dioxygenase: kynA (JK151_18305).
(2) L-Formylkynurenine <=> L-Kynurenine. L-Formylkynurenine + H2O <=> Formate + L-Kynurenine (R01959, EC 3.5.1.9). Catalysed by arylformamidase: kynB (JK151_18295).
(3) L-Kynurenine <=> 3-Hydroxy-L-kynurenine. Reaction R01960.
(4) 3-Hydroxy-L-kynurenine <=> 3-Hydroxyanthranilate. 3-Hydroxy-L-kynurenine + H2O <=> 3-Hydroxyanthranilate + L-Alanine (R02668, EC 3.7.1.3). Catalysed by kynureninase: kynU (JK151_18300).
(5) 3-Hydroxyanthranilate <=> 2-Amino-3-carboxymuconate semialdehyde. Reaction R02665.
(6) 2-Amino-3-carboxymuconate semialdehyde <=> Quinolinate. Quinolinate + H2O <=> 2-Amino-3-carboxymuconate semialdehyde (R04293). Non-enzymatic.
(7) Quinolinate <=> Nicotinate D-ribonucleotide. Reaction R03348 (JK151_17615), as in step 3 of reaction sequence 15.
(8) Nicotinate D-ribonucleotide <=> Deamino-NAD+. Reaction R03005 (JK151_08595, JK151_23325), as in step 4 of reaction sequence 15.
(9) Deamino-NAD+ <=> NAD+. Reaction R00257 (JK151_17095), as in step 5 of reaction sequence 15.

Reaction sequence 72 (genes listed for only part of it):
(1) Sulfur-carrier protein <=> Adenylyl-[sulfur-carrier protein]. Reaction R07459.
(2) Adenylyl-[sulfur-carrier protein] <=> Thiocarboxy-[sulfur-carrier protein]. Reaction R07461.
(3) New starting compound: Glycine <=> Iminoglycine. Glycine + Oxygen <=> Iminoglycine + Hydrogen peroxide (R07463, EC 1.4.3.19). Catalysed by glycine oxidase: JK151_02390.
(4) 1-Deoxy-D-xylulose 5-phosphate + Iminoglycine + Thiocarboxy-[sulfur-carrier protein] <=> 2-[(2R,5Z)-2-Carboxy-4-methylthiazol-5(2H)-ylidene]ethyl phosphate. 1-Deoxy-D-xylulose 5-phosphate + Iminoglycine + Thiocarboxy-[sulfur-carrier protein] <=> 2-[(2R,5Z)-2-Carboxy-4-methylthiazol-5(2H)-ylidene]ethyl phosphate + Sulfur-carrier protein + 2 H2O (R10247, EC 2.8.1.10). Catalysed by thiazole synthase: JK151_02380.
(5) 2-[(2R,5Z)-2-Carboxy-4-methylthiazol-5(2H)-ylidene]ethyl phosphate <=> 2-(2-Carboxy-4-methylthiazol-5-yl)ethyl phosphate. Reaction R09977.
(6) New starting compound: Aminoimidazole ribotide <=> 4-Amino-2-methyl-5-(phosphooxymethyl)pyrimidine. Aminoimidazole ribotide + S-Adenosyl-L-methionine <=> 4-Amino-2-methyl-5-(phosphooxymethyl)pyrimidine + 5'-Deoxyadenosine + L-Methionine + Formate + CO (R03472, EC 4.1.99.17). Catalysed by phosphomethylpyrimidine synthase: thiC (JK151_02395).
(7) 4-Amino-2-methyl-5-(phosphooxymethyl)pyrimidine <=> 4-Amino-5-hydroxymethyl-2-methylpyrimidine diphosphate. ATP + 4-Amino-2-methyl-5-(phosphooxymethyl)pyrimidine <=> ADP + 4-Amino-5-hydroxymethyl-2-methylpyrimidine diphosphate (R04509, EC 2.7.4.7). Catalysed by hydroxymethylpyrimidine/phosphomethylpyrimidine kinase: thiD (JK151_02360).
(8) 4-Amino-5-hydroxymethyl-2-methylpyrimidine diphosphate + 2-(2-Carboxy-4-methylthiazol-5-yl)ethyl phosphate <=> Thiamin monophosphate. 4-Amino-5-hydroxymethyl-2-methylpyrimidine diphosphate + 2-(2-Carboxy-4-methylthiazol-5-yl)ethyl phosphate <=> Thiamin monophosphate + Diphosphate + CO2 (R10712, EC 2.5.1.3). Catalysed by thiamine-phosphate pyrophosphorylase: JK151_02375.
(9) Thiamin monophosphate <=> Thiamin diphosphate. ATP + Thiamin monophosphate <=> ADP + Thiamin diphosphate (R00617, EC 2.7.4.16). Catalysed by thiamine-monophosphate kinase: thiL (JK151_14820).

Reaction sequence 73 (genes listed for only part of it):
(1) D-Erythrose 4-phosphate <=> 4-Phospho-D-erythronate. Reaction R01825.
(2) 4-Phospho-D-erythronate <=> 2-Oxo-3-hydroxy-4-phosphobutanoate. Reaction R04210.
(3) 2-Oxo-3-hydroxy-4-phosphobutanoate <=> O-Phospho-4-hydroxy-L-threonine. O-Phospho-4-hydroxy-L-threonine + 2-Oxoglutarate <=> 2-Oxo-3-hydroxy-4-phosphobutanoate + L-Glutamate (R05085, EC 2.6.1.52). Catalysed by phosphoserine aminotransferase: serC.
(4) O-Phospho-4-hydroxy-L-threonine <=> 2-Amino-3-oxo-4-phosphonooxybutyrate. O-Phospho-4-hydroxy-L-threonine + NAD+ <=> 2-Amino-3-oxo-4-phosphonooxybutyrate + NADH + H+ (R05681, EC 1.1.1.262). Catalysed by 4-hydroxythreonine-4-phosphate dehydrogenase: pdxA (JK151_00260).
(5) 2-Amino-3-oxo-4-phosphonooxybutyrate <=> 3-Amino-2-oxopropyl phosphate. 2-Amino-3-oxo-4-phosphonooxybutyrate <=> 3-Amino-2-oxopropyl phosphate + CO2 (R07406, EC 1.1.1.262). Catalysed by 4-hydroxythreonine-4-phosphate dehydrogenase: pdxA.
(6) 3-Amino-2-oxopropyl phosphate <=> Pyridoxine phosphate. 3-Amino-2-oxopropyl phosphate + 1-Deoxy-D-xylulose 5-phosphate <=> Pyridoxine phosphate + Orthophosphate + 2 H2O (R05838, EC 2.6.99.2). Catalysed by pyridoxine 5-phosphate synthase: pdxJ (JK151_19270).
(7) Pyridoxine phosphate <=> Pyridoxal phosphate. Pyridoxine phosphate + Oxygen <=> Hydrogen peroxide + Pyridoxal phosphate (R00278, EC 1.4.3.5). Catalysed by pyridoxamine 5'-phosphate oxidase: pdxH (JK151_18260).

The pathway described above: Metabolic pathways - Ralstonia syzygii subsp. celebesensis
KEGG pathway rsg01100
